B_producta (DriesClose/Validation-PaRMMoSaHN): L-lysine degradation VI
Organism: an organism or community that the file does not name
3 reactions and 1 gene.

- PPi + alpha-Aminoadipoyl-C6-AMP -> ATP + L-2-Aminoadipate in the cytosol. L-2-Aminoadipate-6-semialdehyde:NAD(P)+ 6-oxidoreductase (EC 1.2.1.31), encoded by OCPOBL_06040.
- H2O + NAD + 2-Aminoadipate 6-semialdehyde <-> 2 H+ + NADH + L-2-Aminoadipate in the cytosol. L-2-Aminoadipate-6-semialdehyde:NAD+ 6-oxidoreductase (EC 1.2.1.31), encoded by OCPOBL_06040.
- H2O + NADP + 2-Aminoadipate 6-semialdehyde <-> 2 H+ + NADPH + L-2-Aminoadipate in the cytosol. L-2-Aminoadipate-6-semialdehyde:NADP+ 6-oxidoreductase (EC 1.2.1.31), encoded by OCPOBL_06040.